Folate biosynthesis - Acinetobacter baumannii BJAB07104
KEGG pathway abj00790
Organism: Acinetobacter baumannii BJAB07104 (Prokaryotes > Bacteria > other Gammaproteobacteria > Acinetobacter)
The steps and any description are KEGG's general ones. This genome's genes are matched to them by orthology.
Class: Metabolism > Metabolism of cofactors and vitamins

PreQ1 biosynthesis, GTP => 7-Aminomethyl-7-deazaguanine (module M00988, complete in this genome):
1) GTP => Formamidopyrimidine nucleoside triphosphate. GTP + H2O <=> Formamidopyrimidine nucleoside triphosphate (R00428, EC 3.5.4.16). Catalysed by GTP cyclohydrolase IA: BJAB07104_02719.
2) Formamidopyrimidine nucleoside triphosphate => 2,5-Diaminopyrimidine nucleoside triphosphate. Formamidopyrimidine nucleoside triphosphate + H2O <=> 2,5-Diaminopyrimidine nucleoside triphosphate + Formate (R05046, EC 3.5.4.16). Catalysed by GTP cyclohydrolase IA: BJAB07104_02719.
3) 2,5-Diaminopyrimidine nucleoside triphosphate <=> 2,5-Diamino-6-(5'-triphosphoryl-3',4'-trihydroxy-2'-oxopentyl)-amino-4-oxopyrimidine (R05048, EC 3.5.4.16). Catalysed by GTP cyclohydrolase IA: BJAB07104_02719.
4) 2,5-Diamino-6-(5'-triphosphoryl-3',4'-trihydroxy-2'-oxopentyl)-amino-4-oxopyrimidine => 7,8-Dihydroneopterin 3'-triphosphate. 7,8-Dihydroneopterin 3'-triphosphate + H2O <=> 2,5-Diamino-6-(5'-triphosphoryl-3',4'-trihydroxy-2'-oxopentyl)-amino-4-oxopyrimidine (R04639, EC 3.5.4.16). Catalysed by GTP cyclohydrolase IA: BJAB07104_02719.
5) 7,8-Dihydroneopterin 3'-triphosphate => 6-Carboxy-5,6,7,8-tetrahydropterin. 7,8-Dihydroneopterin 3'-triphosphate + H2O <=> 6-Carboxy-5,6,7,8-tetrahydropterin + Acetaldehyde + Triphosphate (R09959, EC 4.1.2.50). Catalysed by 6-pyruvoyltetrahydropterin/6-carboxytetrahydropterin synthase: BJAB07104_02139.
6) 6-Carboxy-5,6,7,8-tetrahydropterin => 7-Carboxy-7-carbaguanine. 6-Carboxy-5,6,7,8-tetrahydropterin <=> 7-Carboxy-7-carbaguanine + Ammonia (R10002, EC 4.3.99.3). Catalysed by 7-carboxy-7-deazaguanine synthase: BJAB07104_02905.
7) 7-Carboxy-7-carbaguanine => 7-Cyano-7-carbaguanine. 2 ATP + Ammonia + 7-Carboxy-7-carbaguanine <=> 2 AMP + 2 Diphosphate + 7-Cyano-7-carbaguanine (R09978, EC 6.3.4.20). Catalysed by 7-cyano-7-deazaguanine synthase: BJAB07104_02906.
8) 7-Cyano-7-carbaguanine => 7-Aminomethyl-7-carbaguanine. 7-Aminomethyl-7-carbaguanine + 2 NADP+ <=> 7-Cyano-7-carbaguanine + 2 NADPH + 2 H+ (R07605, EC 1.7.1.13). Catalysed by 7-cyano-7-deazaguanine reductase: BJAB07104_02671.

Tetrahydrofolate biosynthesis, GTP => THF (module M00126, partly present):
1) GTP => Formamidopyrimidine nucleoside triphosphate. Reaction R00428 (BJAB07104_02719), as in step 1 of module M00988.
2) Formamidopyrimidine nucleoside triphosphate => 2,5-Diaminopyrimidine nucleoside triphosphate. Reaction R05046 (BJAB07104_02719), as in step 2 of module M00988.
3) 2,5-Diaminopyrimidine nucleoside triphosphate => 2,5-Diamino-6-(5'-triphosphoryl-3',4'-trihydroxy-2'-oxopentyl)-amino-4-oxopyrimidine. Reaction R05048 (BJAB07104_02719), as in step 3 of module M00988.
4) 2,5-Diamino-6-(5'-triphosphoryl-3',4'-trihydroxy-2'-oxopentyl)-amino-4-oxopyrimidine => 7,8-Dihydroneopterin 3'-triphosphate. Reaction R04639 (BJAB07104_02719), as in step 4 of module M00988.
5) 7,8-Dihydroneopterin 3'-triphosphate => Dihydroneopterin phosphate. Reaction R04638. No gene is listed for this step.
6) Dihydroneopterin phosphate => 7,8-Dihydroneopterin. Reaction R04621. No gene is listed for this step.
7) 7,8-Dihydroneopterin => 6-(Hydroxymethyl)-7,8-dihydropterin. 7,8-Dihydroneopterin <=> Glycolaldehyde + 6-(Hydroxymethyl)-7,8-dihydropterin (R03504, EC 4.1.2.25). Catalysed by 7,8-dihydroneopterin aldolase/epimerase/oxygenase: BJAB07104_02500.
8) 6-(Hydroxymethyl)-7,8-dihydropterin => 6-Hydroxymethyl-7,8-dihydropterin diphosphate. ATP + 6-(Hydroxymethyl)-7,8-dihydropterin <=> AMP + 6-Hydroxymethyl-7,8-dihydropterin diphosphate (R03503, EC 2.7.6.3). Catalysed by 2-amino-4-hydroxy-6-hydroxymethyldihydropteridine diphosphokinase: BJAB07104_00634, BJAB07104_02499.
9) From the product of step 7: 6-(Hydroxymethyl)-7,8-dihydropterin => Dihydropteroate. 6-(Hydroxymethyl)-7,8-dihydropterin + 4-Aminobenzoate <=> Dihydropteroate + H2O (R03066, EC 2.5.1.15). Catalysed by dihydropteroate synthase: BJAB07104_03014; dihydropteroate synthase type 2: BJAB07104_00246; dihydropteroate synthase type 1: BJAB07104_p0091.
10) From the product of step 8: 6-Hydroxymethyl-7,8-dihydropterin diphosphate => Dihydropteroate. 6-Hydroxymethyl-7,8-dihydropterin diphosphate + 4-Aminobenzoate <=> Diphosphate + Dihydropteroate (R03067, EC 2.5.1.15). Catalysed by dihydropteroate synthase: BJAB07104_03014; dihydropteroate synthase type 2: BJAB07104_00246; dihydropteroate synthase type 1: BJAB07104_p0091.
11) Dihydropteroate => Dihydrofolate. ATP + Dihydropteroate + L-Glutamate <=> ADP + Orthophosphate + Dihydrofolate (R02237, EC 6.3.2.12, 6.3.2.17). Catalysed by dihydrofolate synthase / folylpolyglutamate synthase: BJAB07104_03203.
12) Dihydrofolate <=> Tetrahydrofolate. Tetrahydrofolate + NAD+ <=> Dihydrofolate + NADH + H+ (R00936, EC 1.5.1.3). Catalysed by dihydrofolate reductase: BJAB07104_00513. Alternatively: Tetrahydrofolate + NADP+ <=> Dihydrofolate + NADPH + H+ (R00939, EC 1.5.1.3). Catalysed by dihydrofolate reductase: BJAB07104_00513.

Further reactions:
  GTP => 2,5-Diamino-6-(5-phospho-D-ribosylamino)pyrimidin-4(3H)-one. GTP + 4 H2O <=> Formate + 2,5-Diamino-6-(5-phospho-D-ribosylamino)pyrimidin-4(3H)-one + 2 Orthophosphate (R00425, EC 3.5.4.25). Catalysed by GTP cyclohydrolase II: BJAB07104_03395; 3,4-dihydroxy 2-butanone 4-phosphate synthase / GTP cyclohydrolase II: BJAB07104_03686.
  7,8-Dihydroneopterin 3'-triphosphate => 6-Pyruvoyltetrahydropterin. 7,8-Dihydroneopterin 3'-triphosphate <=> 6-Pyruvoyltetrahydropterin + Triphosphate (R04286, EC 4.2.3.12). Catalysed by 6-pyruvoyltetrahydropterin/6-carboxytetrahydropterin synthase: BJAB07104_02139.
  GTP => (8S)-3',8-Cyclo-7,8-dihydroguanosine 5'-triphosphate. GTP + S-Adenosyl-L-methionine + Reduced acceptor <=> (8S)-3',8-Cyclo-7,8-dihydroguanosine 5'-triphosphate + 5'-Deoxyadenosine + L-Methionine + Acceptor (R09394, EC 4.1.99.22). Catalysed by GTP 3',8-cyclase: BJAB07104_01617.
  Precursor Z => Molybdopterin. Precursor Z + 2 Thiocarboxy-[sulfur-carrier protein] <=> Molybdopterin + 2 Sulfur-carrier protein (R09395, EC 2.8.1.12). Catalysed by molybdopterin synthase catalytic subunit: BJAB07104_01619.
  Adenylated molybdopterin => Molybdoenzyme molybdenum cofactor. Adenylated molybdopterin + Molybdate <=> Molybdoenzyme molybdenum cofactor + AMP + H2O (R09735, EC 2.10.1.1). Catalysed by molybdopterin molybdotransferase: BJAB07104_01621.
  7,8-Dihydroneopterin => 7,8-Dihydroxanthopterin. 7,8-Dihydroneopterin + Oxygen <=> 7,8-Dihydroxanthopterin + Formate + Glycolaldehyde (R11037, EC 1.13.11.81). Catalysed by 7,8-dihydroneopterin aldolase/epimerase/oxygenase: BJAB07104_02500.
  7,8-Dihydroneopterin <=> 7,8-Dihydromonapterin (R11073, EC 5.1.99.8). Catalysed by 7,8-dihydroneopterin aldolase/epimerase/oxygenase: BJAB07104_02500.
  Dihydrofolate <=> Folate. Dihydrofolate + NAD+ <=> Folate + NADH + H+ (R02235, EC 1.5.1.3). Catalysed by dihydrofolate reductase: BJAB07104_00513.
  Folate => Tetrahydrofolate. Tetrahydrofolate + 2 NAD+ <=> Folate + 2 NADH + 2 H+ (R00937, EC 1.5.1.3). Catalysed by dihydrofolate reductase: BJAB07104_00513.
  Tetrahydrofolate <=> THF-L-glutamate. ATP + Tetrahydrofolate + L-Glutamate <=> ADP + Orthophosphate + THF-L-glutamate (R00942, EC 6.3.2.17). Catalysed by dihydrofolate synthase / folylpolyglutamate synthase: BJAB07104_03203.
  Folate => Tetrahydrofolate. Tetrahydrofolate + 2 NADP+ <=> Folate + 2 NADPH + 2 H+ (R00940, EC 1.5.1.3). Catalysed by dihydrofolate reductase: BJAB07104_00513.
  Dihydrofolate <=> Folate. Dihydrofolate + NADP+ <=> Folate + NADPH + H+ (R02236, EC 1.5.1.3). Catalysed by dihydrofolate reductase: BJAB07104_00513.
  7,8-Dihydrobiopterin => Tetrahydrobiopterin. Tetrahydrobiopterin + NADP+ <=> 7,8-Dihydrobiopterin + NADPH + H+ (R11765, EC 1.5.1.3). Catalysed by dihydrofolate reductase: BJAB07104_00513.
  Chorismate => 4-Amino-4-deoxychorismate. Chorismate + L-Glutamine <=> 4-Amino-4-deoxychorismate + L-Glutamate (R01716, EC 2.6.1.85). Catalysed by para-aminobenzoate synthetase component I: BJAB07104_00683.
  4-Amino-4-deoxychorismate => 4-Aminobenzoate. 4-Amino-4-deoxychorismate <=> 4-Aminobenzoate + Pyruvate (R05553, EC 4.1.3.38). Catalysed by 4-amino-4-deoxychorismate lyase: BJAB07104_02895.
  THF-polyglutamate <=> THF-polyglutamate. ATP + THF-polyglutamate(n) + L-Glutamate <=> ADP + Orthophosphate + THF-polyglutamate(n+1) (R04241, EC 6.3.2.17). Catalysed by dihydrofolate synthase / folylpolyglutamate synthase: BJAB07104_03203.

Other genes on the map:
  BJAB07104_03011: Phosphodiesterase/alkaline phosphatase
  [EC:3.1.3.1]
  BJAB07104_01615: Molybdopterin-guanine dinucleotide biosynthesis protein

Modules complete in this genome:
  PreQ1 biosynthesis, GTP => 7-Aminomethyl-7-deazaguanine (M00988)
